One subsystem of 1262988.0 (lanl/friendlyNets), a genome-scale metabolic model of Firmicutes bacterium CAG:95: 7 reactions and 12 genes.
The model file names no subsystems; reactions are grouped by the subsystem or pathway that their identifiers have in BiGG, VMH, KEGG or MetaCyc, so a group may be only a fragment of its pathway.

1. (S)-methylmalonyl-CoA carboxy-lyase (propanoyl-CoA-forming), EC 4.1.1.41, 4.1.1.94, 7.2.4.3
   H+ + D-methylmalonyl-CoA => CO2 + Propionyl-CoA  (cytosol)
   Genes: CDF08648.1 or CDF08647.1 or CDF08651.1

2. propanoyl-CoA:formate C-propanoyltransferase, EC 2.3.1.-, 2.3.1.54
   CoA + 2-Oxobutyrate <=> Formate + Propionyl-CoA  (cytosol)
   Genes: CDF08556.1 or CDF07492.1 or CDF06550.1 or CDF07491.1

3. propanoyl-CoA:phosphate propanoyltransferase, EC 2.3.1.-, 2.3.1.222, 2.3.1.8
   Phosphate + Propionyl-CoA <=> Propionyl phosphate + CoA  (cytosol)
   Genes: CDF07583.1

4. glycerone-phosphate phosphate-lyase (methylglyoxal-forming), EC 4.2.3.3
   Glycerone-phosphate => 2-Oxopropanal + Phosphate  (cytosol)
   Genes: CDF08485.1

5. aldose reductase (methylglyoxal), EC 1.1.1.-
   NADPH + H+ + 2-Oxopropanal <=> Acetol + NADP  (cytosol)
   Genes: CDF08395.1 or CDF08246.1

6. Propane-1,3-diol:NAD+ 1-oxidoreductase, EC 1.1.1.1, 1.1.1.202
   Propanal + NADH + H+ <=> Optal + NAD  (cytosol)
   Genes: CDF08408.1

7. 2-oxobutanoate:ferredoxin 2-oxidoreductase (CoA-propanoylating), EC 1.2.7.1, 1.2.7.2
   CoA + 2-Oxobutyrate + 2 Oxidizedferredoxin => CO2 + H+ + Propionyl-CoA + 2 Reducedferredoxin  (cytosol)

Genes: CDF08648.1, CDF08647.1, CDF08651.1, CDF08556.1, CDF07492.1, CDF06550.1, CDF07491.1, CDF08485.1, CDF07583.1, CDF08395.1, CDF08246.1, CDF08408.1

Subsystem: Propanoate metabolism